A KEGG organism pathway
Organism: Pseudomonas cremoricolorata (Prokaryotes > Bacteria > other Gammaproteobacteria > Pseudomonas)
The steps and any description are KEGG's general ones. This genome's genes are matched to them by orthology.
Only part of this genome's gene assignments is listed here. (part 3 of 9)

[Reaction sequence 21]
Step 6: 3-Amino-2-oxopropyl phosphate <=> Pyridoxine phosphate. 3-Amino-2-oxopropyl phosphate + 1-Deoxy-D-xylulose 5-phosphate <=> Pyridoxine phosphate + Orthophosphate + 2 H2O (R05838, EC 2.6.99.2). Catalysed by pyridoxine 5-phosphate synthase: LK03_10820.
Step 7: Pyridoxine phosphate <=> Pyridoxal phosphate. Pyridoxine phosphate + Oxygen <=> Hydrogen peroxide + Pyridoxal phosphate (R00278, EC 1.4.3.5). Catalysed by pyridoxamine 5'-phosphate oxidase: LK03_00555.

[Reaction sequence 22]
Step 1: Betaine <=> N,N-Dimethylglycine. Betaine + NADH + H+ + Oxygen <=> N,N-Dimethylglycine + NAD+ + Formaldehyde + H2O (R13016, EC 1.14.13.251). Catalysed by glycine betaine monooxygenase A: LK03_04125; glycine betaine monooxygenase B: LK03_04120.
Step 2: N,N-Dimethylglycine <=> Sarcosine. N,N-Dimethylglycine + 2 Oxidized ferredoxin + H2O <=> Sarcosine + Formaldehyde + 2 Reduced ferredoxin + 2 H+ (R13028, EC 1.5.7.3). Catalysed by N,N-dimethylglycine/sarcosine dehydrogenase: LK03_04145; N,N-dimethylglycine/sarcosine dehydrogenase ferredoxin subunit: LK03_04140; N,N-dimethylglycine/sarcosine catabolism electron transfer flavoprotein subunit alpha: LK03_04135; N,N-dimethylglycine/sarcosine catabolism electron transfer flavoprotein subunit beta: LK03_04130.
Step 3: Sarcosine <=> Glycine. Sarcosine + H2O + Oxygen <=> Glycine + Formaldehyde + Hydrogen peroxide (R00610, EC 1.5.3.1). Catalysed by sarcosine oxidase, subunit alpha: LK03_04085; sarcosine oxidase, subunit beta: LK03_04095; sarcosine oxidase, subunit delta: LK03_04090; sarcosine oxidase, subunit gamma: LK03_04080. Alternatively: Sarcosine + Tetrahydrofolate + Oxygen <=> Glycine + 5,10-Methylenetetrahydrofolate + Hydrogen peroxide (R12967, EC 1.5.3.24). Catalysed by sarcosine oxidase, subunit alpha: LK03_04085; sarcosine oxidase, subunit beta: LK03_04095; sarcosine oxidase, subunit delta: LK03_04090; sarcosine oxidase, subunit gamma: LK03_04080. Alternatively: Sarcosine + 2 Oxidized ferredoxin + H2O <=> Glycine + Formaldehyde + 2 Reduced ferredoxin + 2 H+ (R13029, EC 1.5.7.3). Catalysed by N,N-dimethylglycine/sarcosine dehydrogenase: LK03_04145; N,N-dimethylglycine/sarcosine dehydrogenase ferredoxin subunit: LK03_04140; N,N-dimethylglycine/sarcosine catabolism electron transfer flavoprotein subunit alpha: LK03_04135; N,N-dimethylglycine/sarcosine catabolism electron transfer flavoprotein subunit beta: LK03_04130.
Step 4: Glycine <=> L-Serine. 5,10-Methylenetetrahydrofolate + Glycine + H2O <=> Tetrahydrofolate + L-Serine (R00945, EC 2.1.2.1). Catalysed by glycine hydroxymethyltransferase: glyA (LK03_04100), glyA (LK03_08995).
Step 5: L-Serine <=> Pyruvate. L-Serine <=> Pyruvate + Ammonia (R00220, EC 4.3.1.17, 4.3.1.19). Catalysed by L-serine dehydratase: LK03_04200, LK03_19100; threonine dehydratase: LK03_04890; L-serine/L-threonine ammonia-lyase: LK03_17360.

[Reaction sequence 23]
Step 1: D-Fructose 6-phosphate <=> D-Glucosamine 6-phosphate. L-Glutamine + D-Fructose 6-phosphate <=> L-Glutamate + D-Glucosamine 6-phosphate (R00768, EC 2.6.1.16). Catalysed by glutamine---fructose-6-phosphate transaminase (isomerizing): LK03_06130.
Step 2: D-Glucosamine 6-phosphate <=> alpha-D-Glucosamine 1-phosphate. alpha-D-Glucosamine 1-phosphate <=> D-Glucosamine 6-phosphate (R02060, EC 5.4.2.10). Catalysed by phosphoglucosamine mutase: glmM (LK03_02615).
Step 3: alpha-D-Glucosamine 1-phosphate <=> N-Acetyl-alpha-D-glucosamine 1-phosphate. Acetyl-CoA + alpha-D-Glucosamine 1-phosphate <=> CoA + N-Acetyl-alpha-D-glucosamine 1-phosphate (R05332, EC 2.3.1.157). Catalysed by bifunctional UDP-N-acetylglucosamine pyrophosphorylase / glucosamine-1-phosphate N-acetyltransferase: glmU (LK03_06140).
Step 4: N-Acetyl-alpha-D-glucosamine 1-phosphate <=> UDP-N-acetyl-alpha-D-glucosamine. UTP + N-Acetyl-alpha-D-glucosamine 1-phosphate <=> Diphosphate + UDP-N-acetyl-alpha-D-glucosamine (R00416, EC 2.7.7.23). Catalysed by bifunctional UDP-N-acetylglucosamine pyrophosphorylase / glucosamine-1-phosphate N-acetyltransferase: glmU.
Step 5: UDP-N-acetyl-alpha-D-glucosamine <=> UDP-N-acetyl-3-(1-carboxyvinyl)-D-glucosamine. Phosphoenolpyruvate + UDP-N-acetyl-alpha-D-glucosamine <=> UDP-N-acetyl-3-(1-carboxyvinyl)-D-glucosamine + Orthophosphate (R00660, EC 2.5.1.7). Catalysed by UDP-N-acetylglucosamine 1-carboxyvinyltransferase: LK03_01570.
Step 6: UDP-N-acetyl-3-(1-carboxyvinyl)-D-glucosamine <=> UDP-N-acetylmuramate. UDP-N-acetylmuramate + NAD+ <=> UDP-N-acetyl-3-(1-carboxyvinyl)-D-glucosamine + NADH + H+ (R03191, EC 1.3.1.98). Catalysed by UDP-N-acetylmuramate dehydrogenase: LK03_20975. Alternatively: UDP-N-acetylmuramate + NADP+ <=> UDP-N-acetyl-3-(1-carboxyvinyl)-D-glucosamine + NADPH + H+ (R03192, EC 1.3.1.98). Catalysed by UDP-N-acetylmuramate dehydrogenase: LK03_20975.

[Reaction sequence 24]
Step 1: Chorismate <=> Anthranilate. Chorismate + Ammonia <=> Anthranilate + Pyruvate + H2O (R00985, EC 4.1.3.27). Catalysed by anthranilate synthase component I: LK03_01170, LK03_07545; anthranilate synthase component II: LK03_01175, LK03_07560. Alternatively: Chorismate + L-Glutamine <=> Anthranilate + Pyruvate + L-Glutamate (R00986, EC 4.1.3.27). Catalysed by anthranilate synthase component I: LK03_01170, LK03_07545; anthranilate synthase component II: LK03_01175, LK03_07560.
Step 2: Anthranilate <=> N-(5-Phospho-D-ribosyl)anthranilate. N-(5-Phospho-D-ribosyl)anthranilate + Diphosphate <=> Anthranilate + 5-Phospho-alpha-D-ribose 1-diphosphate (R01073, EC 2.4.2.18). Catalysed by anthranilate phosphoribosyltransferase: trpD (LK03_07565).
Step 3: N-(5-Phospho-D-ribosyl)anthranilate <=> 1-(2-Carboxyphenylamino)-1-deoxy-D-ribulose 5-phosphate (R03509, EC 5.3.1.24). Catalysed by phosphoribosylanthranilate isomerase: LK03_20745.
Step 4: 1-(2-Carboxyphenylamino)-1-deoxy-D-ribulose 5-phosphate <=> Indoleglycerol phosphate. 1-(2-Carboxyphenylamino)-1-deoxy-D-ribulose 5-phosphate <=> Indoleglycerol phosphate + CO2 + H2O (R03508, EC 4.1.1.48). Catalysed by indole-3-glycerol phosphate synthase: trpC (LK03_07570).
Step 5: Indoleglycerol phosphate <=> L-Tryptophan. L-Serine + Indoleglycerol phosphate <=> L-Tryptophan + D-Glyceraldehyde 3-phosphate + H2O (R02722, EC 4.2.1.20). Catalysed by tryptophan synthase alpha chain: trpA (LK03_06415); tryptophan synthase beta chain: LK03_06420.

[Reaction sequence 25]
Step 1: L-Aspartate <=> 4-Phospho-L-aspartate. Reaction R00480 (LK03_12270), as in step 1 of reaction sequence 9.
Step 2: 4-Phospho-L-aspartate <=> L-Aspartate 4-semialdehyde. Reaction R02291 (LK03_20765), as in step 2 of reaction sequence 9.
Step 3: L-Aspartate 4-semialdehyde <=> L-Homoserine. L-Homoserine + NAD+ <=> L-Aspartate 4-semialdehyde + NADH + H+ (R01773, EC 1.1.1.3). Catalysed by homoserine dehydrogenase: LK03_01055. Alternatively: L-Homoserine + NADP+ <=> L-Aspartate 4-semialdehyde + NADPH + H+ (R01775, EC 1.1.1.3). Catalysed by homoserine dehydrogenase: LK03_01055.
Step 4: L-Homoserine <=> O-Phospho-L-homoserine. ATP + L-Homoserine <=> ADP + O-Phospho-L-homoserine (R01771, EC 2.7.1.39). Catalysed by homoserine kinase type II: LK03_06575.
Step 5: O-Phospho-L-homoserine <=> L-Threonine. O-Phospho-L-homoserine + H2O <=> L-Threonine + Orthophosphate (R01466, EC 4.2.3.1). Catalysed by threonine synthase: LK03_01050.

[Reaction sequence 26 (genes listed for only part of it)]
Step 1: AMP <=> IMP. Reaction R00181.
Step 2: IMP <=> Inosine. IMP + H2O <=> Inosine + Orthophosphate (R01126, EC 3.1.3.5, 3.1.3.-). Catalysed by 5'-nucleotidase: LK03_16525; 5'/3'-nucleotidase: LK03_11065; GMP/IMP 5'-nucleotidase: LK03_04840.
Step 3: From the substrate of step 1: AMP <=> Adenosine. AMP + H2O <=> Adenosine + Orthophosphate (R00183, EC 3.1.3.5). Catalysed by 5'-nucleotidase: LK03_16525; 5'/3'-nucleotidase: LK03_11065.
Step 4: Adenosine <=> Inosine. Adenosine + H2O <=> Inosine + Ammonia (R01560, EC 3.5.4.4). Catalysed by purine-nucleoside/S-methyl-5'-thioadenosine phosphorylase / adenosine deaminase: LK03_02290.
Step 5: Inosine <=> Hypoxanthine. Inosine + Orthophosphate <=> Hypoxanthine + alpha-D-Ribose 1-phosphate (R01863, EC 2.4.2.1). Catalysed by purine-nucleoside/S-methyl-5'-thioadenosine phosphorylase / adenosine deaminase: LK03_02290; purine/pyrimidine-nucleoside phosphorylase: LK03_20060.
Step 6: Hypoxanthine <=> Xanthine. Hypoxanthine + NAD+ + H2O <=> Xanthine + NADH + H+ (R01768, EC 1.17.1.4). Catalysed by xanthine dehydrogenase YagR molybdenum-binding subunit: LK03_16625; xanthine dehydrogenase YagS FAD-binding subunit: LK03_16620; xanthine dehydrogenase small subunit: LK03_20220; xanthine dehydrogenase YagT iron-sulfur-binding subunit: LK03_16615.
Step 7: Xanthine <=> Urate. Xanthine + NAD+ + H2O <=> Urate + NADH + H+ (R02103, EC 1.17.1.4). Catalysed by xanthine dehydrogenase YagR molybdenum-binding subunit: LK03_16625; xanthine dehydrogenase YagS FAD-binding subunit: LK03_16620; xanthine dehydrogenase small subunit: LK03_20220; xanthine dehydrogenase YagT iron-sulfur-binding subunit: LK03_16615.

[Reaction sequence 27]
Step 1: IMP <=> Xanthosine 5'-phosphate. IMP + NAD+ + H2O <=> Xanthosine 5'-phosphate + NADH + H+ (R01130, EC 1.1.1.205). Catalysed by IMP dehydrogenase: LK03_10450.
Step 2: Xanthosine 5'-phosphate <=> GMP. ATP + Xanthosine 5'-phosphate + Ammonia <=> AMP + Diphosphate + GMP (R01230, EC 6.3.5.2). Catalysed by GMP synthase (glutamine-hydrolysing): guaA (LK03_10455). Alternatively: ATP + Xanthosine 5'-phosphate + L-Glutamine + H2O <=> AMP + Diphosphate + GMP + L-Glutamate (R01231, EC 6.3.5.2). Catalysed by GMP synthase (glutamine-hydrolysing): guaA.
Step 3: GMP <=> GDP. ATP + GMP <=> ADP + GDP (R00332, EC 2.7.4.8). Catalysed by guanylate kinase: LK03_05565.
Step 4: GDP <=> GTP. ATP + GDP <=> ADP + GTP (R00330, EC 2.7.4.6). Catalysed by nucleoside-diphosphate kinase: LK03_01905.

[Reaction sequence 28]
Step 1: UMP <=> UDP. ATP + UMP <=> ADP + UDP (R00158, EC 2.7.4.22). Catalysed by uridylate kinase: LK03_10940.
Step 2: UDP <=> UTP. ATP + UDP <=> ADP + UTP (R00156, EC 2.7.4.6). Catalysed by nucleoside-diphosphate kinase: LK03_01905.
Step 3: UTP <=> CTP. ATP + UTP + Ammonia <=> ADP + Orthophosphate + CTP (R00571, EC 6.3.4.2). Catalysed by CTP synthase: pyrG (LK03_11020). Alternatively: ATP + UTP + L-Glutamine + H2O <=> ADP + Orthophosphate + CTP + L-Glutamate (R00573, EC 6.3.4.2). Catalysed by CTP synthase: pyrG.
Step 4: CTP <=> CDP. ATP + CDP <=> ADP + CTP (R00570, EC 2.7.4.6). Catalysed by nucleoside-diphosphate kinase: LK03_01905.

[Reaction sequence 29]
Step 1: L-Tyrosine <=> 3-(4-Hydroxyphenyl)pyruvate. L-Tyrosine + 2-Oxoglutarate <=> 3-(4-Hydroxyphenyl)pyruvate + L-Glutamate (R00734, EC 2.6.1.57, 2.6.1.9). Catalysed by histidinol-phosphate aminotransferase: LK03_01550, LK03_10480; aromatic-amino-acid transaminase: LK03_17670, LK03_20855.
Step 2: 3-(4-Hydroxyphenyl)pyruvate <=> Homogentisate. 3-(4-Hydroxyphenyl)pyruvate + Oxygen <=> Homogentisate + CO2 (R02521, EC 1.13.11.27). Catalysed by 4-hydroxyphenylpyruvate dioxygenase: LK03_18615.
Step 3: Homogentisate <=> 4-Maleylacetoacetate. Homogentisate + Oxygen <=> 4-Maleylacetoacetate (R02519, EC 1.13.11.5). Catalysed by homogentisate 1,2-dioxygenase: LK03_09740.
Step 4: 4-Maleylacetoacetate <=> 4-Fumarylacetoacetate (R03181, EC 5.2.1.2). Catalysed by maleylacetoacetate isomerase: LK03_09750.
Step 5: 4-Fumarylacetoacetate <=> Acetoacetate + Fumarate. Acetoacetate + Fumarate <=> 4-Fumarylacetoacetate + H2O (R01364, EC 3.7.1.2). Catalysed by fumarylacetoacetase: LK03_09745.

[Reaction sequence 30]
Step 1: L-Aspartate <=> Iminoaspartate. L-Aspartate + Oxygen <=> Iminoaspartate + Hydrogen peroxide (R00481, EC 1.4.3.16). Catalysed by L-aspartate oxidase: LK03_10770.
Step 2: Iminoaspartate <=> Quinolinate. Quinolinate + 2 H2O + Orthophosphate <=> Iminoaspartate + Glycerone phosphate (R04292, EC 2.5.1.72). Catalysed by quinolinate synthase: LK03_11575.
Step 3: Quinolinate <=> Nicotinate D-ribonucleotide. Nicotinate D-ribonucleotide + Diphosphate + CO2 <=> Quinolinate + 5-Phospho-alpha-D-ribose 1-diphosphate (R03348, EC 2.4.2.19). Catalysed by nicotinate-nucleotide pyrophosphorylase (carboxylating): LK03_09550.
Step 4: Nicotinate D-ribonucleotide <=> Deamino-NAD+. ATP + Nicotinate D-ribonucleotide <=> Diphosphate + Deamino-NAD+ (R03005, EC 2.7.7.18). Catalysed by nicotinate-nucleotide adenylyltransferase: LK03_08225.
Step 5: Deamino-NAD+ <=> NAD+. ATP + Deamino-NAD+ + Ammonia <=> AMP + Diphosphate + NAD+ (R00189, EC 6.3.1.5). Catalysed by NAD+ synthase: nadE (LK03_03060).

[Reaction sequence 31]
Step 1: Pantothenate <=> D-4'-Phosphopantothenate. ATP + Pantothenate <=> ADP + D-4'-Phosphopantothenate (R03018, EC 2.7.1.33). Catalysed by type III pantothenate kinase: LK03_07665.
Step 2: D-4'-Phosphopantothenate <=> (R)-4'-Phosphopantothenoyl-L-cysteine. CTP + D-4'-Phosphopantothenate + L-Cysteine <=> CMP + Diphosphate + (R)-4'-Phosphopantothenoyl-L-cysteine (R04231, EC 6.3.2.5). Catalysed by phosphopantothenoylcysteine decarboxylase / phosphopantothenate---cysteine ligase: LK03_05510.
Step 3: (R)-4'-Phosphopantothenoyl-L-cysteine <=> Pantetheine 4'-phosphate. (R)-4'-Phosphopantothenoyl-L-cysteine <=> Pantetheine 4'-phosphate + CO2 (R03269, EC 4.1.1.36). Catalysed by phosphopantothenoylcysteine decarboxylase / phosphopantothenate---cysteine ligase: LK03_05510.
Step 4: Pantetheine 4'-phosphate <=> Dephospho-CoA. ATP + Pantetheine 4'-phosphate <=> Diphosphate + Dephospho-CoA (R03035, EC 2.7.7.3). Catalysed by pantetheine-phosphate adenylyltransferase: LK03_04505.
Step 5: Dephospho-CoA <=> CoA. ATP + Dephospho-CoA <=> ADP + CoA (R00130, EC 2.7.1.24). Catalysed by dephospho-CoA kinase: LK03_02250.

[Reaction sequence 32]
Step 1: Pimeloyl-[acyl-carrier protein] <=> 8-Amino-7-oxononanoate. Pimeloyl-[acyl-carrier protein] + L-Alanine <=> 8-Amino-7-oxononanoate + Acyl-carrier protein + CO2 (R10124, EC 2.3.1.47). Catalysed by 8-amino-7-oxononanoate synthase: LK03_03930, LK03_12005.
Step 2: New starting compound: Pimeloyl-CoA <=> 8-Amino-7-oxononanoate. Pimeloyl-CoA + L-Alanine <=> 8-Amino-7-oxononanoate + CoA + CO2 (R03210, EC 2.3.1.47). Catalysed by 8-amino-7-oxononanoate synthase: LK03_03930, LK03_12005.
Step 3: 8-Amino-7-oxononanoate <=> 7,8-Diaminononanoate. S-Adenosyl-L-methionine + 8-Amino-7-oxononanoate <=> S-Adenosyl-4-methylthio-2-oxobutanoate + 7,8-Diaminononanoate (R03231, EC 2.6.1.62). Catalysed by adenosylmethionine---8-amino-7-oxononanoate aminotransferase: LK03_03610.
Step 4: 7,8-Diaminononanoate <=> Dethiobiotin. ATP + 7,8-Diaminononanoate + CO2 <=> ADP + Orthophosphate + Dethiobiotin (R03182, EC 6.3.3.3). Catalysed by dethiobiotin synthetase: LK03_03915.
Step 5: Dethiobiotin <=> Biotin. Dethiobiotin + Sulfur donor + 2 S-Adenosyl-L-methionine + 2 e- + 2 H+ <=> Biotin + 2 L-Methionine + 2 5'-Deoxyadenosine (R01078, EC 2.8.1.6). Catalysed by biotin synthase: LK03_03935.

[Reaction sequence 33]
Step 1: 3,4-Dihydroxyphenylacetate <=> 2-Hydroxy-5-carboxymethylmuconate semialdehyde. 3,4-Dihydroxyphenylacetate + Oxygen <=> 2-Hydroxy-5-carboxymethylmuconate semialdehyde (R03303, EC 1.13.11.15). Catalysed by 3,4-dihydroxyphenylacetate 2,3-dioxygenase: LK03_18030.
Step 2: 2-Hydroxy-5-carboxymethylmuconate semialdehyde <=> 5-Carboxymethyl-2-hydroxymuconate. 2-Hydroxy-5-carboxymethylmuconate semialdehyde + NAD+ + H2O <=> 5-Carboxymethyl-2-hydroxymuconate + NADH + H+ (R04418, EC 1.2.1.60). Catalysed by 5-carboxymethyl-2-hydroxymuconic-semialdehyde dehydrogenase: LK03_18025.
Step 3: 5-Carboxymethyl-2-hydroxymuconate <=> 5-Carboxy-2-oxohept-3-enedioate (R04379, EC 5.3.3.10). Catalysed by 5-carboxymethyl-2-hydroxymuconate isomerase: LK03_18035.
Step 4: 5-Carboxy-2-oxohept-3-enedioate <=> 2-Hydroxyhepta-2,4-dienedioate. 5-Carboxy-2-oxohept-3-enedioate <=> 2-Hydroxyhepta-2,4-dienedioate + CO2 (R04380, EC 4.1.1.68). Catalysed by 5-oxopent-3-ene-1,2,5-tricarboxylate decarboxylase / 2-hydroxyhepta-2,4-diene-1,7-dioate isomerase: LK03_18015, LK03_18020.
Step 5: 2-Hydroxyhepta-2,4-dienedioate <=> 2-Oxohept-3-enedioate. 2-Oxohept-3-enedioate <=> 2-Hydroxyhepta-2,4-dienedioate (R04134, EC 5.3.3.-). Catalysed by 5-oxopent-3-ene-1,2,5-tricarboxylate decarboxylase / 2-hydroxyhepta-2,4-diene-1,7-dioate isomerase: LK03_18015, LK03_18020.

[Reaction sequence 34]
Step 1: L-Arginine <=> N2-Succinyl-L-arginine. Succinyl-CoA + L-Arginine <=> CoA + N2-Succinyl-L-arginine (R00832, EC 2.3.1.109). Catalysed by arginine N-succinyltransferase: LK03_12235, LK03_12240.
Step 2: N2-Succinyl-L-arginine <=> N2-Succinyl-L-ornithine. N2-Succinyl-L-arginine + 2 H2O <=> N2-Succinyl-L-ornithine + CO2 + 2 Ammonia (R04189, EC 3.5.3.23). Catalysed by succinylarginine dihydrolase: LK03_12250.
Step 3: N2-Succinyl-L-ornithine <=> N-Succinyl-L-glutamate 5-semialdehyde. N2-Succinyl-L-ornithine + 2-Oxoglutarate <=> N-Succinyl-L-glutamate 5-semialdehyde + L-Glutamate (R04217, EC 2.6.1.81). Catalysed by succinylornithine aminotransferase: argD (LK03_12230).
Step 4: N-Succinyl-L-glutamate 5-semialdehyde <=> N-Succinyl-L-glutamate. N-Succinyl-L-glutamate 5-semialdehyde + NAD+ + H2O <=> N-Succinyl-L-glutamate + NADH + H+ (R05049, EC 1.2.1.71). Catalysed by succinylglutamic semialdehyde dehydrogenase: astD (LK03_12245).
Step 5: N-Succinyl-L-glutamate <=> L-Glutamate. N-Succinyl-L-glutamate + H2O <=> L-Glutamate + Succinate (R00411, EC 3.5.1.96). Catalysed by succinylglutamate desuccinylase: LK03_12260.

[Reaction sequence 35]
Step 1: GTP <=> (8S)-3',8-Cyclo-7,8-dihydroguanosine 5'-triphosphate. GTP + S-Adenosyl-L-methionine + Reduced acceptor <=> (8S)-3',8-Cyclo-7,8-dihydroguanosine 5'-triphosphate + 5'-Deoxyadenosine + L-Methionine + Acceptor (R09394, EC 4.1.99.22). Catalysed by GTP 3',8-cyclase: LK03_12030.
Step 2: (8S)-3',8-Cyclo-7,8-dihydroguanosine 5'-triphosphate <=> Precursor Z. (8S)-3',8-Cyclo-7,8-dihydroguanosine 5'-triphosphate + H2O <=> Precursor Z + Diphosphate (R11372, EC 4.6.1.17). Catalysed by cyclic pyranopterin monophosphate synthase: moaC (LK03_09895).
Step 3: Precursor Z <=> Molybdopterin. Precursor Z + 2 Thiocarboxy-[sulfur-carrier protein] <=> Molybdopterin + 2 Sulfur-carrier protein (R09395, EC 2.8.1.12). Catalysed by molybdopterin synthase catalytic subunit: LK03_09905.
Step 4: Molybdopterin <=> Adenylated molybdopterin. ATP + Molybdopterin <=> Diphosphate + Adenylated molybdopterin (R09726, EC 2.7.7.75). Catalysed by molybdopterin adenylyltransferase: LK03_20285.
Step 5: Adenylated molybdopterin <=> Molybdoenzyme molybdenum cofactor. Adenylated molybdopterin + Molybdate <=> Molybdoenzyme molybdenum cofactor + AMP + H2O (R09735, EC 2.10.1.1). Catalysed by molybdopterin molybdotransferase: LK03_20280.

[Reaction sequence 36]
Step 1: IMP <=> N6-(1,2-Dicarboxyethyl)-AMP. GTP + IMP + L-Aspartate <=> GDP + Orthophosphate + N6-(1,2-Dicarboxyethyl)-AMP (R01135, EC 6.3.4.4). Catalysed by adenylosuccinate synthase: LK03_03180.
Step 2: N6-(1,2-Dicarboxyethyl)-AMP <=> AMP. N6-(1,2-Dicarboxyethyl)-AMP <=> Fumarate + AMP (R01083, EC 4.3.2.2). Catalysed by adenylosuccinate lyase: LK03_19650.
Step 3: AMP <=> ADP. ATP + AMP <=> 2 ADP (R00127, EC 2.7.4.3). Catalysed by adenylate kinase: LK03_00920.
Step 4: ADP <=> ATP. ATP + NDP <=> ADP + Nucleoside triphosphate (R00331, EC 2.7.4.6). Catalysed by nucleoside-diphosphate kinase: LK03_01905.

[Reaction sequence 37]
Step 1: D-Ribulose 5-phosphate <=> D-Arabinose 5-phosphate. D-Arabinose 5-phosphate <=> D-Ribulose 5-phosphate (R01530, EC 5.3.1.13). Catalysed by arabinose-5-phosphate isomerase: LK03_01605, LK03_21365.
Step 2: D-Arabinose 5-phosphate <=> 3-Deoxy-D-manno-octulosonate 8-phosphate. 3-Deoxy-D-manno-octulosonate 8-phosphate + Orthophosphate <=> Phosphoenolpyruvate + D-Arabinose 5-phosphate + H2O (R03254, EC 2.5.1.55). Catalysed by 2-dehydro-3-deoxyphosphooctonate aldolase (KDO 8-P synthase): LK03_21335.
Step 3: 3-Deoxy-D-manno-octulosonate 8-phosphate <=> 3-Deoxy-D-manno-octulosonate. 3-Deoxy-D-manno-octulosonate 8-phosphate + H2O <=> 3-Deoxy-D-manno-octulosonate + Orthophosphate (R03350, EC 3.1.3.45). Catalysed by 3-deoxy-D-manno-octulosonate 8-phosphate phosphatase (KDO 8-P phosphatase): LK03_21340.
Step 4: 3-Deoxy-D-manno-octulosonate <=> CMP-3-deoxy-D-manno-octulosonate. CTP + 3-Deoxy-D-manno-octulosonate <=> Diphosphate + CMP-3-deoxy-D-manno-octulosonate (R03351, EC 2.7.7.38). Catalysed by 3-deoxy-manno-octulosonate cytidylyltransferase (CMP-KDO synthetase): LK03_20985.

[Reaction sequence 38]
Step 1: beta-D-Glucose 6-phosphate <=> D-Glucono-1,5-lactone 6-phosphate. Reaction R02736 (LK03_05775, LK03_10395, LK03_14630), as in step 1 of reaction sequence 5.
Step 2: D-Glucono-1,5-lactone 6-phosphate <=> 6-Phospho-D-gluconate. Reaction R02035 (LK03_10400), as in step 2 of reaction sequence 5.
Step 3: 6-Phospho-D-gluconate <=> 2-Dehydro-3-deoxy-6-phospho-D-gluconate. 6-Phospho-D-gluconate <=> 2-Dehydro-3-deoxy-6-phospho-D-gluconate + H2O (R02036, EC 4.2.1.12). Catalysed by phosphogluconate dehydratase: LK03_10340.
Step 4: 2-Dehydro-3-deoxy-6-phospho-D-gluconate <=> D-Glyceraldehyde 3-phosphate + Pyruvate (R05605, EC 4.1.2.14). Catalysed by 2-dehydro-3-deoxyphosphogluconate aldolase / (4S)-4-hydroxy-2-oxoglutarate aldolase: LK03_10405.

[Reaction sequence 39]
Step 1: Sulfate <=> Adenylyl sulfate. ATP + Sulfate <=> Diphosphate + Adenylyl sulfate (R00529, EC 2.7.7.4). Catalysed by bifunctional enzyme CysN/CysC: LK03_09940; sulfate adenylyltransferase subunit 2: LK03_09930.
Step 2: Adenylyl sulfate <=> 3'-Phosphoadenylyl sulfate. ATP + Adenylyl sulfate <=> ADP + 3'-Phosphoadenylyl sulfate (R00509, EC 2.7.1.25). Catalysed by bifunctional enzyme CysN/CysC: LK03_09940.
Step 3: 3'-Phosphoadenylyl sulfate <=> Sulfite. Thioredoxin + 3'-Phosphoadenylyl sulfate <=> Thioredoxin disulfide + Sulfite + Adenosine 3',5'-bisphosphate (R02021, EC 1.8.4.8). Catalysed by phosphoadenosine phosphosulfate reductase: LK03_13640.
Step 4: Sulfite <=> Hydrogen sulfide. Hydrogen sulfide + 3 NADP+ + 3 H2O <=> Sulfite + 3 NADPH + 3 H+ (R00858, EC 1.8.1.2). Catalysed by sulfite reductase (NADPH) flavoprotein alpha-component: LK03_01850; sulfite reductase (NADPH) hemoprotein beta-component: LK03_16135.

[Reaction sequence 40]
Step 1: Glycine + Lipoylprotein <=> [Protein]-S8-aminomethyldihydrolipoyllysine + CO2 (R03425, EC 1.4.4.2). Catalysed by glycine cleavage system P protein (glycine dehydrogenase): LK03_10285.
Step 2: [Protein]-S8-aminomethyldihydrolipoyllysine + Tetrahydrofolate <=> Dihydrolipoylprotein + 5,10-Methylenetetrahydrofolate + Ammonia (R04125, EC 2.1.2.10). Catalysed by glycine cleavage system T protein (aminomethyltransferase): LK03_05175, gcvT (LK03_10280).
Step 3: Dihydrolipoylprotein <=> Lipoylprotein. Dihydrolipoylprotein + NAD+ <=> Lipoylprotein + NADH + H+ (R03815, EC 1.8.1.4). Catalysed by dihydrolipoyl dehydrogenase: LK03_12385, LK03_14080.
Step 4: From the substrate of step 2: Glycine + Tetrahydrofolate <=> Ammonia + 5,10-Methylenetetrahydrofolate. Glycine + Tetrahydrofolate + NAD+ <=> 5,10-Methylenetetrahydrofolate + Ammonia + CO2 + NADH + H+ (R01221, EC 1.4.1.27). Catalysed by glycine cleavage system P protein (glycine dehydrogenase): LK03_10285; dihydrolipoyl dehydrogenase: LK03_12385, LK03_14080; glycine cleavage system T protein (aminomethyltransferase): LK03_05175, gcvT; glycine cleavage system H protein: LK03_05170, LK03_10290.

[Reaction sequence 41]
Step 1: Catechol <=> cis,cis-Muconate. Catechol + Oxygen <=> cis,cis-Muconate (R00817, EC 1.13.11.1). Catalysed by catechol 1,2-dioxygenase: LK03_15950.
Step 2: cis,cis-Muconate <=> (S)-5-Oxo-2,5-dihydrofuran-2-acetate (R06989, EC 5.5.1.1). Catalysed by muconate cycloisomerase: LK03_15940.
Step 3: (S)-5-Oxo-2,5-dihydrofuran-2-acetate <=> 2-Oxo-2,3-dihydrofuran-5-acetate (R06990, EC 5.3.3.4). Catalysed by muconolactone D-isomerase: LK03_15945.
Step 4: 2-Oxo-2,3-dihydrofuran-5-acetate <=> 3-Oxoadipate. 2-Oxo-2,3-dihydrofuran-5-acetate + H2O <=> 3-Oxoadipate (R02991, EC 3.1.1.24). Catalysed by 3-oxoadipate enol-lactonase: LK03_01275.

[Reaction sequence 42]
Step 1: 3-Methyl-2-oxobutanoic acid + Acetyl-CoA <=> alpha-Isopropylmalate. alpha-Isopropylmalate + CoA <=> Acetyl-CoA + 3-Methyl-2-oxobutanoic acid + H2O (R01213, EC 2.3.3.13). Catalysed by 2-isopropylmalate synthase: LK03_10420.
Step 2: alpha-Isopropylmalate => (2R,3S)-3-Isopropylmalate. alpha-Isopropylmalate <=> 2-Isopropylmaleate + H2O (R03968, EC 4.2.1.33). Catalysed by 3-isopropylmalate/(R)-2-methylmalate dehydratase large subunit: LK03_20785; 3-isopropylmalate/(R)-2-methylmalate dehydratase small subunit: LK03_20780. Then: (2R,3S)-3-Isopropylmalate <=> 2-Isopropylmaleate + H2O (R04001, EC 4.2.1.33). Catalysed by 3-isopropylmalate/(R)-2-methylmalate dehydratase large subunit: LK03_20785; 3-isopropylmalate/(R)-2-methylmalate dehydratase small subunit: LK03_20780.
Step 3: (2R,3S)-3-Isopropylmalate <=> 4-Methyl-2-oxopentanoate. (2R,3S)-3-Isopropylmalate + NAD+ <=> (2S)-2-Isopropyl-3-oxosuccinate + NADH + H+ (R04426, EC 1.1.1.85). Catalysed by 3-isopropylmalate dehydrogenase: LK03_20770. Then: 4-Methyl-2-oxopentanoate + CO2 <=> (2S)-2-Isopropyl-3-oxosuccinate (R01652). Non-enzymatic.

[Reaction sequence 43 (genes listed for only part of it)]
Step 1: Acetyl-CoA <=> Malonyl-CoA. ATP + Acetyl-CoA + HCO3- <=> ADP + Orthophosphate + Malonyl-CoA (R00742, EC 6.4.1.2). Catalysed by acetyl-CoA carboxylase, biotin carboxylase subunit: LK03_08555; acetyl-CoA carboxylase carboxyl transferase subunit alpha: LK03_11010; acetyl-CoA carboxylase carboxyl transferase subunit beta: LK03_20740; acetyl-CoA carboxylase biotin carboxyl carrier protein: LK03_08560.
Step 2: Malonyl-CoA <=> Malonyl-[acyl-carrier protein]. Malonyl-CoA + Acyl-carrier protein <=> CoA + Malonyl-[acyl-carrier protein] (R01626, EC 2.3.1.39). Catalysed by [acyl-carrier-protein] S-malonyltransferase: LK03_20920.
Step 3: From the substrate of step 1: Acetyl-CoA <=> Acetyl-[acyl-carrier protein]. Reaction R01624.
Step 4: Acetyl-[acyl-carrier protein] + Malonyl-[acyl-carrier protein] <=> Acetoacetyl-[acp]. Reaction R04355 (LK03_07160, LK03_14125, LK03_07145, LK03_20905), as in step 1 of reaction sequence 1.
* Alternative to steps 3-4: Acetyl-CoA + Malonyl-[acyl-carrier protein] <=> Acetoacetyl-[acp]. Acetyl-CoA + Malonyl-[acyl-carrier protein] <=> Acetoacetyl-[acp] + CoA + CO2 (R10707, EC 2.3.1.180). Catalysed by 3-oxoacyl-[acyl-carrier-protein] synthase III: LK03_12510.

[Reaction sequence 44]
Step 1: D-Glucose 1-phosphate <=> dTDP-glucose. dTTP + D-Glucose 1-phosphate <=> Diphosphate + dTDP-glucose (R02328, EC 2.7.7.24). Catalysed by glucose-1-phosphate thymidylyltransferase: LK03_11950.
Step 2: dTDP-glucose <=> dTDP-4-oxo-6-deoxy-D-glucose. dTDP-glucose <=> dTDP-4-oxo-6-deoxy-D-glucose + H2O (R06513, EC 4.2.1.46). Catalysed by dTDP-glucose 4,6-dehydratase: LK03_11940.
Step 3: dTDP-4-oxo-6-deoxy-D-glucose <=> dTDP-4-dehydro-beta-L-rhamnose (R06514, EC 5.1.3.13). Catalysed by dTDP-4-dehydrorhamnose 3,5-epimerase: LK03_11990.
Step 4: dTDP-4-dehydro-beta-L-rhamnose <=> dTDP-L-rhamnose. dTDP-L-rhamnose + NADP+ <=> dTDP-4-dehydro-beta-L-rhamnose + NADPH + H+ (R02777, EC 1.1.1.133). Catalysed by dTDP-4-dehydrorhamnose reductase: LK03_07950, LK03_11945.

[Reaction sequence 45]
Step 1: Octanoyl-[acp] <=> [Lipoyl-carrier protein E2]-N6-octanoyl-L-lysine. Octanoyl-[acp] + Lipoyl-carrier protein E2 <=> [Lipoyl-carrier protein E2]-N6-octanoyl-L-lysine + Acyl-carrier protein (R12427, EC 2.3.1.181). Catalysed by lipoyl(octanoyl) transferase: LK03_08270.
Step 2: [Lipoyl-carrier protein E2]-N6-octanoyl-L-lysine <=> Enzyme N6-(dihydrolipoyl)lysine. [Lipoyl-carrier protein E2]-N6-octanoyl-L-lysine + [Fe-S] cluster scaffold protein carrying a [4Fe-4S]2+ cluster + 2 S-Adenosyl-L-methionine + 2 Reduced [2Fe-2S] ferredoxin + 8 H+ <=> Enzyme N6-(dihydrolipoyl)lysine + [Fe-S] cluster scaffold protein + 2 Hydrogen sulfide + 4 Fe2+ + 2 L-Methionine + 2 5'-Deoxyadenosine + 2 Oxidized [2Fe-2S] ferredoxin (R12423, EC 2.8.1.8). Catalysed by lipoyl synthase: LK03_08275.
Step 3: From the substrate of step 1: Octanoyl-[acp] <=> [Glycine cleavage system H]-N6-octanoyl-L-lysine. Octanoyl-[acp] + Glycine cleavage system H <=> [Glycine cleavage system H]-N6-octanoyl-L-lysine + Acyl-carrier protein (R12428, EC 2.3.1.181). Catalysed by lipoyl(octanoyl) transferase: LK03_08270.
Step 4: [Glycine cleavage system H]-N6-octanoyl-L-lysine <=> Dihydrolipoylprotein. [Glycine cleavage system H]-N6-octanoyl-L-lysine + [Fe-S] cluster scaffold protein carrying a [4Fe-4S]2+ cluster + 2 S-Adenosyl-L-methionine + 2 Reduced [2Fe-2S] ferredoxin + 8 H+ <=> Dihydrolipoylprotein + [Fe-S] cluster scaffold protein + 2 Hydrogen sulfide + 4 Fe2+ + 2 L-Methionine + 2 5'-Deoxyadenosine + 2 Oxidized [2Fe-2S] ferredoxin (R12424, EC 2.8.1.8). Catalysed by lipoyl synthase: LK03_08275.

[Reaction sequence 46]
Step 1: GMP <=> Guanosine. GMP + H2O <=> Guanosine + Orthophosphate (R01227, EC 3.1.3.5, 3.1.3.-). Catalysed by 5'-nucleotidase: LK03_16525; 5'/3'-nucleotidase: LK03_11065; GMP/IMP 5'-nucleotidase: LK03_04840.
Step 2: Guanosine <=> Guanine. Guanosine + Orthophosphate <=> Guanine + alpha-D-Ribose 1-phosphate (R02147, EC 2.4.2.1). Catalysed by purine-nucleoside/S-methyl-5'-thioadenosine phosphorylase / adenosine deaminase: LK03_02290; purine/pyrimidine-nucleoside phosphorylase: LK03_20060.
Step 3: Guanine <=> Xanthine. Guanine + H2O <=> Xanthine + Ammonia (R01676, EC 3.5.4.3). Catalysed by guanine deaminase: LK03_20235.
Step 4: Xanthine <=> Urate. Reaction R02103 (LK03_16625, LK03_16620, LK03_20220, LK03_16615), as in step 7 of reaction sequence 26.

[Reaction sequence 47]
Step 1: 1,6-Anhydro-N-acetyl-beta-muramate <=> N-Acetylmuramic acid 6-phosphate. ATP + 1,6-Anhydro-N-acetyl-beta-muramate + H2O <=> ADP + N-Acetylmuramic acid 6-phosphate (R12755, EC 2.7.1.170). Catalysed by anhydro-N-acetylmuramic acid kinase: LK03_07620.
Step 2: N-Acetylmuramic acid 6-phosphate <=> N-Acetylmuramate. N-Acetylmuramic acid 6-phosphate + H2O <=> N-Acetylmuramate + Orthophosphate (R11785, EC 3.1.3.105). Catalysed by N-acetyl-D-muramate 6-phosphate phosphatase: LK03_11860.
Step 3: N-Acetylmuramate <=> N-Acetylmuramic acid alpha-1-phosphate. N-Acetylmuramate + ATP <=> N-Acetylmuramic acid alpha-1-phosphate + ADP (R11024, EC 2.7.1.221). Catalysed by N-acetylmuramate 1-kinase: LK03_07485.
Step 4: N-Acetylmuramic acid alpha-1-phosphate <=> UDP-N-acetylmuramate. N-Acetylmuramic acid alpha-1-phosphate + UTP <=> UDP-N-acetylmuramate + Diphosphate (R11025, EC 2.7.7.99). Catalysed by N-acetyl-alpha-D-muramate 1-phosphate uridylyltransferase: LK03_07490.

[Reaction sequence 48]
Step 1: Lycopene <=> gamma-Carotene (R05341, EC 5.5.1.19). Catalysed by lycopene beta-cyclase: LK03_17185.
Step 2: gamma-Carotene <=> beta-Carotene (R03824, EC 5.5.1.19). Catalysed by lycopene beta-cyclase: LK03_17185.

The pathway described above: Metabolic pathways - Pseudomonas cremoricolorata
KEGG pathway psw01100
